Anaplerotic Reactions in Achromobacter xylosoxidans
Subsystem of Achromobacter xylosoxidans GCA_001298795.1 (cristalzucsd/Achromobacter_xylosoxidans), a genome-scale metabolic model of Achromobacter xylosoxidans. It holds 8 reactions and 10 genes.
The model file names no subsystems; reactions are grouped by the subsystem or pathway that their identifiers have in BiGG, VMH, KEGG or MetaCyc, so a group may be only a fragment of its pathway.

- Isocitrate → Glyoxylate + Succinate in the cytoplasm. Isocitrate lyase (EC 4.1.3.1), encoded by G_CUJ44627__46__1.
- Acetyl-CoA + Glyoxylate + H2O → H+ + L-Malate + Coenzyme A in the cytoplasm. Malate synthase (EC 2.3.3.9), encoded by G_CUJ63919__46__1.
- Nicotinamide adenine dinucleotide + L-Malate → Pyruvate + Nicotinamide adenine dinucleotide - reduced + CO2 in the cytoplasm. Malic enzyme (NAD) (EC 1.1.1.38, 1.1.1.39), encoded by G_CUJ26552__46__1.
- L-Malate + Nicotinamide adenine dinucleotide phosphate → Nicotinamide adenine dinucleotide phosphate - reduced + Pyruvate + CO2 in the cytoplasm. Malic enzyme (NADP) (EC 1.1.1.40), encoded by G_CUJ26795__46__1 or G_CUI88994__46__1 or G_CUI88994__46__1.
- Inorganic triphosphate + H2O → H+ + Phosphate + Diphosphate in the cytoplasm. Inorganic triphosphatase (EC 3.6.1.25), encoded by G_CUJ17265__46__1 or G_CUI30135__46__1.
- Diphosphate + H2O → H+ + 2 Phosphate in the cytoplasm. Inorganic diphosphatase (EC 3.6.1.1), encoded by G_CUJ54481__46__1.
- ATP + Oxaloacetate → Phosphoenolpyruvate + ADP + CO2 in the cytoplasm. Phosphoenolpyruvate carboxykinase (EC 4.1.1.49), encoded by G_CUJ35932__46__1.
- Phosphoenolpyruvate + H2O + CO2 → H+ + Phosphate + Oxaloacetate in the cytoplasm. Phosphoenolpyruvate carboxylase (EC 4.1.1.31), encoded by G_CUJ77210__46__1.